Mus musculus (BaloniLab/iMiceBrain): CoA catabolism
Organism: Mus musculus
3 reactions and 6 genes.

1. Lysosomal acid phosphorylase (CoA)
   H2O + CoA => Dephospho Coenzyme A + Orthophosphate  (lysosome)
   Genes: Acp2 or Acp3 or Acp6 or Acp5

2. Phosphatase (pan4p), EC 3.1.3.-
   H2O + Pantetheine 4-Phosphate => Orthophosphate + Pantetheine  (cytoplasm)

3. Hydrolase Class   RXN R02973, EC 3.5.1.92
   H2O + Pantetheine => (R)-Pantothenate + Cysteamine  (cytoplasm)
   Genes: Vnn3 and Vnn1